Path2Models BMID000000141618: Benzoxazinoid biosynthesis
Organism: Nocardioides sp. (strain BAA-499 / JS614)
1 reaction and 4 genes.
The model assigns no subsystems; reactions are grouped by the KEGG pathway of their KEGG reaction, so a group may be only a fragment of its pathway. Arrows are two-way because the pipeline did not curate directions.

1. (1S,2R)-1-C-(indol-3-yl)glycerol 3-phosphate D-glyceraldehyde-3-phosphate-lyase, EC 4.1.2.8, 4.2.1.20
   indole + D-glyceraldehyde 3-phosphate <=> (1S,2R)-1-C-(indol-3-yl)glycerol 3-phosphate(2-)  (intracellular)
   Genes: Noca_3025 or MetaCyc_GH4V_3070_MONOMER or MetaCyc_GH4V_3071_MONOMER or MetaCyc_GH4V_3998_MONOMER